glucosylglycerol biosynthesis in an organism or community that the file does not name
Subsystem of Mada106 (Talon-Jost/SynCom), a genome-scale metabolic model of an organism or community that the file does not name. It holds 10 reactions and 5 genes.

- H+ + NADH + Glycerone-phosphate -> NAD + Glycerol-3-phosphate in the cytosol. sn-Glycerol-3-phosphate:NAD+ 2-oxidoreductase (EC 1.1.1.94), encoded by gnl_DSMZ_unitig_0_quiver_consensus_956862_957848. KEGG R00842; MetaNetX MNXR99876.
- H+ + Glycerol-3-phosphate + ADPglucose <-> ADP + 2-(beta-D-Glucosyl)-sn-glycerol 3-phosphate in the cytosol. ADP-glucose:sn-glycerol-3-phosphate 2-b-D-glucosyltransferase (EC 2.4.1.213), encoded by gnl_DSMZ_unitig_0_quiver_consensus_298708_297332.
- H2O + 2-(beta-D-Glucosyl)-sn-glycerol 3-phosphate -> Phosphate + H+ + 2-(beta-D-Glucosyl)-sn-glycerol in the cytosol. 2-(beta-D-glucosyl)-sn-glycerol-3-phosphate phosphohydrolase (EC 3.1.3.69), no gene assigned.
- H+ + NADPH + Glycerone-phosphate -> NADP + Glycerol-3-phosphate in the cytosol. sn-Glycerol-3-phosphate:NADP+ 2-oxidoreductase (EC 1.1.1.94), encoded by gnl_DSMZ_unitig_0_quiver_consensus_956862_957848. KEGG R00844; MetaNetX MNXR99877.
- ATP + Glucose-1-phosphate <-> PPi + ADPglucose in the cytosol. ATP:alpha-D-glucose-1-phosphate adenylyltransferase (EC 2.7.7.27), encoded by gnl_DSMZ_unitig_0_quiver_consensus_1646928_1648208. KEGG R00948; MetaNetX MNXR100243.
- Glucose-1-phosphate <-> D-glucose-6-phosphate in the cytosol. alpha-D-Glucose 1-phosphate 1,6-phosphomutase (EC 5.4.2.2, 2.7.5.1), encoded by gnl_DSMZ_unitig_0_quiver_consensus_2275765_2274350 or gnl_DSMZ_unitig_0_quiver_consensus_2343976_2345406. KEGG R08639; MetaNetX MNXR102548.
- Ribose 1-phosphate <-> ribose-5-phosphate in the cytosol. D-Ribose 1,5-phosphomutase (EC 5.4.2.2, 2.7.5.1), encoded by gnl_DSMZ_unitig_0_quiver_consensus_2275765_2274350 or gnl_DSMZ_unitig_0_quiver_consensus_2343976_2345406. MetaNetX MNXR106810.
- alpha-D-Hexose 1-phosphate <-> alpha-D-Hexose 6-phosphate in the cytosol. alpha-D-Hexose 1-phosphate 1,6-phosphomutase (EC 5.4.2.2, 2.7.5.1), encoded by gnl_DSMZ_unitig_0_quiver_consensus_2275765_2274350 or gnl_DSMZ_unitig_0_quiver_consensus_2343976_2345406. KEGG R03319; MetaNetX MNXR108091.
- Glucose-1-phosphate <-> beta-D-Glucose 6-phosphate in the cytosol. alpha-D-glucose 1,6-phosphomutase (EC 5.4.2.2, 2.7.5.1), encoded by gnl_DSMZ_unitig_0_quiver_consensus_2275765_2274350 or gnl_DSMZ_unitig_0_quiver_consensus_2343976_2345406.
- Ribose 1-phosphate <-> alpha-D-Ribose 5-phosphate in the cytosol. D-Ribose 1,5-phosphomutase (EC 5.4.2.2, 2.7.5.1), encoded by gnl_DSMZ_unitig_0_quiver_consensus_2275765_2274350 or gnl_DSMZ_unitig_0_quiver_consensus_2343976_2345406.

Genes: gnl_DSMZ_unitig_0_quiver_consensus_956862_957848, gnl_DSMZ_unitig_0_quiver_consensus_1646928_1648208, gnl_DSMZ_unitig_0_quiver_consensus_2275765_2274350, gnl_DSMZ_unitig_0_quiver_consensus_2343976_2345406, gnl_DSMZ_unitig_0_quiver_consensus_298708_297332